# Alanine, aspartate and glutamate metabolism - Klebsiella pneumoniae PMK1
KEGG pathway kpx00250
Organism: Klebsiella pneumoniae PMK1 (Prokaryotes > Bacteria > Enterobacteria > Klebsiella)
The steps and any description are KEGG's general ones. This genome's genes are matched to them by orthology.
Class: Metabolism > Amino acid metabolism

[GABA (gamma-Aminobutyrate) shunt (module M00027, partly present)]
1. L-Glutamate => 4-Aminobutanoate. Reaction R00261. No gene is listed for this step.
2. 4-Aminobutanoate <=> Succinate semialdehyde. 4-Aminobutanoate + 2-Oxoglutarate <=> Succinate semialdehyde + L-Glutamate (R01648, EC 2.6.1.19). Catalysed by 4-aminobutyrate aminotransferase: puuE (PMK1_01327); 4-aminobutyrate aminotransferase / (S)-3-amino-2-methylpropionate transaminase / 5-aminovalerate transaminase: gabT (PMK1_02560).
3. Succinate semialdehyde => Succinate. Succinate semialdehyde + NAD+ + H2O <=> Succinate + NADH + H+ (R00713, EC 1.2.1.16, 1.2.1.24). Catalysed by succinate-semialdehyde dehydrogenase / glutarate-semialdehyde dehydrogenase: sad_1 (PMK1_02228), gabD_1 (PMK1_02561), gabD_2 (PMK1_03352); succinate-semialdehyde dehydrogenase: sad_2 (PMK1_03964). Alternatively: Succinate semialdehyde + NADP+ + H2O <=> Succinate + NADPH + H+ (R00714, EC 1.2.1.16, 1.2.1.79). Catalysed by succinate-semialdehyde dehydrogenase / glutarate-semialdehyde dehydrogenase: sad_1, gabD_1, gabD_2; succinate-semialdehyde dehydrogenase: sad_2.

[Further reactions]
L-Glutamate <=> Ammonia + 2-Oxoglutarate. L-Glutamate + NAD+ + H2O <=> 2-Oxoglutarate + Ammonia + NADH + H+ (R00243, EC 1.4.1.3). Catalysed by glutamate dehydrogenase (NAD(P)+): gdhA_2 (PMK1_03810).
L-Glutamate <=> Ammonia + 2-Oxoglutarate. L-Glutamate + NADP+ + H2O <=> 2-Oxoglutarate + Ammonia + NADPH + H+ (R00248, EC 1.4.1.13, 1.4.1.3, 1.4.1.4). Catalysed by glutamate dehydrogenase (NAD(P)+): gdhA_2; glutamate dehydrogenase (NADP+): gdhA_1 (PMK1_03589); glutamate synthase (NADPH) large chain: gltB (PMK1_01132); glutamate synthase (NADPH) small chain: gltD_2 (PMK1_01133).
L-Glutamine + 2-Oxoglutarate => L-Glutamate. 2 L-Glutamate + NADP+ <=> L-Glutamine + 2-Oxoglutarate + NADPH + H+ (R00114, EC 1.4.1.13). Catalysed by glutamate synthase (NADPH) large chain: gltB; glutamate synthase (NADPH) small chain: gltD_2.
L-Glutamate => L-Glutamine. ATP + L-Glutamate + Ammonia <=> ADP + Orthophosphate + L-Glutamine (R00253, EC 6.3.1.2). Catalysed by glutamine synthetase: glnA (PMK1_01673).
L-Glutamine => Ammonia + L-Glutamate. L-Glutamine + H2O <=> L-Glutamate + Ammonia (R00256, EC 3.5.1.2, 6.3.5.5). Catalysed by glutaminase: glsA2 (PMK1_03965); carbamoyl-phosphate synthase large subunit: carB (PMK1_02349); carbamoyl-phosphate synthase small subunit: carA (PMK1_02348).
L-Glutamine => Carbamoyl phosphate. 2 ATP + L-Glutamine + HCO3- + H2O <=> 2 ADP + Orthophosphate + L-Glutamate + Carbamoyl phosphate (R00575, EC 6.3.5.5). Catalysed by carbamoyl-phosphate synthase large subunit: carB; carbamoyl-phosphate synthase small subunit: carA.
2-Oxoglutaramate => 2-Oxoglutarate. 2-Oxoglutaramate + H2O <=> 2-Oxoglutarate + Ammonia (R00269, EC 3.5.1.3). Catalysed by omega-amidase: ramA_1 (PMK1_02539).
L-Glutamine => D-Glucosamine 6-phosphate. L-Glutamine + D-Fructose 6-phosphate <=> L-Glutamate + D-Glucosamine 6-phosphate (R00768, EC 2.6.1.16). Catalysed by glutamine---fructose-6-phosphate transaminase (isomerizing): glmS_1 (PMK1_01633).
L-Glutamine => 5-Phosphoribosylamine. 5-Phosphoribosylamine + Diphosphate + L-Glutamate <=> L-Glutamine + 5-Phospho-alpha-D-ribose 1-diphosphate + H2O (R01072, EC 2.4.2.14). Catalysed by amidophosphoribosyltransferase: purF (PMK1_00199).
(S)-1-Pyrroline-5-carboxylate <=> L-Glutamate. (S)-1-Pyrroline-5-carboxylate + NAD+ + 2 H2O <=> L-Glutamate + NADH + H+ (R00707, EC 1.2.1.88). Catalysed by RHH-type transcriptional regulator, proline utilization regulon repressor / proline dehydrogenase / delta 1-pyrroline-5-carboxylate dehydrogenase: putA (PMK1_03381).
(S)-1-Pyrroline-5-carboxylate <=> L-Glutamate. (S)-1-Pyrroline-5-carboxylate + NADP+ + 2 H2O <=> L-Glutamate + NADPH + H+ (R00708, EC 1.2.1.88). Catalysed by RHH-type transcriptional regulator, proline utilization regulon repressor / proline dehydrogenase / delta 1-pyrroline-5-carboxylate dehydrogenase: putA.
L-Alanine <=> Pyruvate. L-Alanine + 2-Oxoglutarate <=> Pyruvate + L-Glutamate (R00258, EC 2.6.1.2). Catalysed by alanine-synthesizing transaminase: alaA (PMK1_00178).
2-Oxosuccinamate => Oxaloacetate. 2-Oxosuccinamate + H2O <=> Oxaloacetate + Ammonia (R00348, EC 3.5.1.3). Catalysed by omega-amidase: ramA_1.
L-Aspartate <=> Oxaloacetate. L-Aspartate + 2-Oxoglutarate <=> Oxaloacetate + L-Glutamate (R00355, EC 2.6.1.1). Catalysed by aspartate aminotransferase: aspC (PMK1_03292).
L-Aspartate => Oxaloacetate. L-Aspartate + H2O + Oxygen <=> Oxaloacetate + Ammonia + Hydrogen peroxide (R00357, EC 1.4.3.16). Catalysed by L-aspartate oxidase: nadB (PMK1_00396).
L-Aspartate => L-Asparagine. ATP + L-Aspartate + Ammonia <=> AMP + Diphosphate + L-Asparagine (R00483, EC 6.3.1.1). Catalysed by aspartate--ammonia ligase: asnA (PMK1_01648).
L-Asparagine => L-Aspartate. L-Asparagine + H2O <=> L-Aspartate + Ammonia (R00485, EC 3.5.1.1). Catalysed by L-asparaginase: ansB (PMK1_03504), ansA (PMK1_03581); L-asparaginase / beta-aspartyl-peptidase: iaaA (PMK1_03195).
L-Aspartate => Fumarate. L-Aspartate <=> Fumarate + Ammonia (R00490, EC 4.3.1.1). Catalysed by aspartate ammonia-lyase: aspA (PMK1_01999).
L-Aspartate <=> L-Asparagine. ATP + L-Aspartate + L-Glutamine + H2O <=> AMP + Diphosphate + L-Asparagine + L-Glutamate (R00578, EC 6.3.5.4). Catalysed by asparagine synthase (glutamine-hydrolysing): asnB (PMK1_03029).
L-Aspartate => N6-(1,2-Dicarboxyethyl)-AMP. GTP + IMP + L-Aspartate <=> GDP + Orthophosphate + N6-(1,2-Dicarboxyethyl)-AMP (R01135, EC 6.3.4.4). Catalysed by adenylosuccinate synthase: purA (PMK1_02046).
N6-(1,2-Dicarboxyethyl)-AMP => Fumarate. N6-(1,2-Dicarboxyethyl)-AMP <=> Fumarate + AMP (R01083, EC 4.3.2.2). Catalysed by adenylosuccinate lyase: purB (PMK1_03479).
L-Aspartate => N-Carbamoyl-L-aspartate. Carbamoyl phosphate + L-Aspartate <=> Orthophosphate + N-Carbamoyl-L-aspartate (R01397, EC 2.1.3.2). Catalysed by aspartate carbamoyltransferase catalytic subunit: pyrB (PMK1_02125); aspartate carbamoyltransferase regulatory subunit: pyrI (PMK1_02124).
L-Aspartate => N-(L-Arginino)succinate. ATP + L-Citrulline + L-Aspartate <=> AMP + Diphosphate + N-(L-Arginino)succinate (R01954, EC 6.3.4.5). Catalysed by argininosuccinate synthase: argG (PMK1_01088).
N-(L-Arginino)succinate => Fumarate. N-(L-Arginino)succinate <=> Fumarate + L-Arginine (R01086, EC 4.3.2.1). Catalysed by argininosuccinate lyase: argH (PMK1_01739).
